Biosynthesis of secondary metabolites - Luteibacter sp. E-22
KEGG pathway luz01110
Organism: Luteibacter sp. E-22 (Prokaryotes > Bacteria > other Gammaproteobacteria > Luteibacter)
Derived from the reference map by orthology, which does not show that the pathway is active here.
Only part of this genome's gene assignments is listed here.
Class: Pathway map

Reactions:
  3-Oxo-OPC8-CoA <=> OPC6-CoA. OPC6-CoA + Acetyl-CoA <=> CoA + 3-Oxo-OPC8-CoA (R07891, EC 2.3.1.16). Catalysed by acetyl-CoA acyltransferase: ACN9M2_10555.
  3-Oxo-OPC6-CoA <=> OPC4-CoA. OPC4-CoA + Acetyl-CoA <=> CoA + 3-Oxo-OPC6-CoA (R07895, EC 2.3.1.16). Catalysed by acetyl-CoA acyltransferase: ACN9M2_10555.
  3-Oxo-OPC4-CoA <=> (+)-7-Isojasmonic acid CoA. (+)-7-Isojasmonic acid CoA + Acetyl-CoA <=> CoA + 3-Oxo-OPC4-CoA (R07899, EC 2.3.1.16). Catalysed by acetyl-CoA acyltransferase: ACN9M2_10555.
  Acetyl-CoA <=> Acetoacetyl-CoA. 2 Acetyl-CoA <=> CoA + Acetoacetyl-CoA (R00238, EC 2.3.1.16). Catalysed by acetyl-CoA acyltransferase: ACN9M2_10555.
  D-erythro-1-(Imidazol-4-yl)glycerol 3-phosphate <=> 3-(Imidazol-4-yl)-2-oxopropyl phosphate. D-erythro-1-(Imidazol-4-yl)glycerol 3-phosphate <=> 3-(Imidazol-4-yl)-2-oxopropyl phosphate + H2O (R03457, EC 4.2.1.19). Catalysed by imidazoleglycerol-phosphate dehydratase / histidinol-phosphatase: hisB (ACN9M2_12920).
  3-(Imidazol-4-yl)-2-oxopropyl phosphate <=> L-Histidinol phosphate. L-Histidinol phosphate + 2-Oxoglutarate <=> 3-(Imidazol-4-yl)-2-oxopropyl phosphate + L-Glutamate (R03243, EC 2.6.1.9). Catalysed by histidinol-phosphate aminotransferase: hisC (ACN9M2_12800), hisC (ACN9M2_12925).
  L-Histidinol phosphate <=> L-Histidinol. L-Histidinol phosphate + H2O <=> L-Histidinol + Orthophosphate (R03013, EC 3.1.3.15). Catalysed by imidazoleglycerol-phosphate dehydratase / histidinol-phosphatase: hisB.
  L-Glutamate <=> L-Glutamyl-tRNA(Glu). tRNA(Glu) + L-Glutamate + ATP <=> L-Glutamyl-tRNA(Glu) + Diphosphate + AMP (R05578, EC 6.1.1.17). Catalysed by glutamyl-tRNA synthetase: gltX (ACN9M2_08250).
  L-Glutamyl-tRNA(Glu) <=> (S)-4-Amino-5-oxopentanoate. L-Glutamyl-tRNA(Glu) + NADPH + H+ <=> (S)-4-Amino-5-oxopentanoate + tRNA(Glu) + NADP+ (R04109, EC 1.2.1.70). Catalysed by glutamyl-tRNA reductase: hemA (ACN9M2_14830).
  Glycine <=> L-Serine. 5,10-Methylenetetrahydrofolate + Glycine + H2O <=> Tetrahydrofolate + L-Serine (R00945, EC 2.1.2.1). Catalysed by glycine hydroxymethyltransferase: glyA (ACN9M2_15150).
  Glycine <=> Ammonia. Glycine + Tetrahydrofolate + NAD+ <=> 5,10-Methylenetetrahydrofolate + Ammonia + CO2 + NADH + H+ (R01221, EC 1.4.1.27). Catalysed by glycine cleavage system T protein (aminomethyltransferase): gcvT (ACN9M2_04005).
  GTP <=> 2,5-Diamino-6-(5-phospho-D-ribosylamino)pyrimidin-4(3H)-one. GTP + 4 H2O <=> Formate + 2,5-Diamino-6-(5-phospho-D-ribosylamino)pyrimidin-4(3H)-one + 2 Orthophosphate (R00425, EC 3.5.4.25). Catalysed by 3,4-dihydroxy 2-butanone 4-phosphate synthase / GTP cyclohydrolase II: ribBA (ACN9M2_15125).
  D-Ribulose 5-phosphate <=> L-3,4-Dihydroxybutan-2-one 4-phosphate. D-Ribulose 5-phosphate <=> L-3,4-Dihydroxybutan-2-one 4-phosphate + Formate (R07281, EC 4.1.99.12). Catalysed by 3,4-dihydroxy 2-butanone 4-phosphate synthase / GTP cyclohydrolase II: ribBA.
  Anthraniloyl-CoA <=> 2-Methylquinolin-4-ol. Anthraniloyl-CoA + 2 Malonyl-CoA <=> 2-Methylquinolin-4-ol + 3 CO2 + 3 CoA (R12049, EC 2.3.1.-). Catalysed by acyl carrier protein: acpP (ACN9M2_08540).
  L-Methionine <=> S-Adenosyl-L-methionine. Orthophosphate + Diphosphate + S-Adenosyl-L-methionine <=> ATP + L-Methionine + H2O (R00177, EC 2.5.1.6). Catalysed by S-adenosylmethionine synthetase: metK (ACN9M2_02810).
  (2S,4S)-4-Hydroxy-2,3,4,5-tetrahydrodipicolinate <=> 2,3,4,5-Tetrahydrodipicolinate. 2,3,4,5-Tetrahydrodipicolinate + NAD+ + H2O <=> (2S,4S)-4-Hydroxy-2,3,4,5-tetrahydrodipicolinate + NADH + H+ (R04198, EC 1.17.1.8). Catalysed by 4-hydroxy-tetrahydrodipicolinate reductase: dapB (ACN9M2_12245).
  (2S,4S)-4-Hydroxy-2,3,4,5-tetrahydrodipicolinate <=> 2,3,4,5-Tetrahydrodipicolinate. 2,3,4,5-Tetrahydrodipicolinate + NADP+ + H2O <=> (2S,4S)-4-Hydroxy-2,3,4,5-tetrahydrodipicolinate + NADPH + H+ (R04199, EC 1.17.1.8). Catalysed by 4-hydroxy-tetrahydrodipicolinate reductase: dapB.
  2-Dehydro-3-deoxy-D-arabino-heptonate 7-phosphate <=> 3-Dehydroquinate. 2-Dehydro-3-deoxy-D-arabino-heptonate 7-phosphate <=> 3-Dehydroquinate + Orthophosphate (R03083, EC 4.2.3.4). Catalysed by 3-dehydroquinate synthase: aroB (ACN9M2_13990).
  L-Glutamine <=> Carbamoyl phosphate. 2 ATP + L-Glutamine + HCO3- + H2O <=> 2 ADP + Orthophosphate + L-Glutamate + Carbamoyl phosphate (R00575, EC 6.3.5.5). Catalysed by carbamoyl-phosphate synthase large subunit: carB (ACN9M2_12225).
  Phenylpyruvate <=> L-Phenylalanine. L-Phenylalanine + 2-Oxoglutarate <=> Phenylpyruvate + L-Glutamate (R00694, EC 2.6.1.9). Catalysed by histidinol-phosphate aminotransferase: hisC.
  Acetyl-CoA <=> Malonyl-CoA. ATP + Acetyl-CoA + HCO3- <=> ADP + Orthophosphate + Malonyl-CoA (R00742, EC 6.4.1.2). Catalysed by acetyl-CoA carboxylase, biotin carboxylase subunit: accC (ACN9M2_02285).
  Acetate <=> Acetyl-CoA. ATP + Acetate + CoA <=> AMP + Diphosphate + Acetyl-CoA (R00235, EC 6.2.1.1). Catalysed by acetyl-CoA synthetase: acs (ACN9M2_00070).
  Propanoyl-CoA + Acetyl-CoA <=> 2-Methylacetoacetyl-CoA. Propanoyl-CoA + Acetyl-CoA <=> CoA + 2-Methylacetoacetyl-CoA (R00927, EC 2.3.1.16). Catalysed by acetyl-CoA acyltransferase: ACN9M2_10555.
  Pyruvate <=> Phosphoenolpyruvate. ATP + Pyruvate <=> ADP + Phosphoenolpyruvate (R00200, EC 2.7.1.40). Catalysed by pyruvate kinase: pyk (ACN9M2_03760).
  L-Tyrosine <=> 3-(4-Hydroxyphenyl)pyruvate. L-Tyrosine + 2-Oxoglutarate <=> 3-(4-Hydroxyphenyl)pyruvate + L-Glutamate (R00734, EC 2.6.1.9). Catalysed by histidinol-phosphate aminotransferase: hisC.
  Menaquinone <=> Menaquinol. Menaquinone + H+ + NADH <=> Menaquinol + NAD+ (R02964, EC 1.6.5.2). Catalysed by NAD(P)H dehydrogenase (quinone): wrbA (ACN9M2_15740).
  Phylloquinol <=> Phylloquinone. Phylloquinone + NADH + H+ <=> Phylloquinol + NAD+ (R03816, EC 1.6.5.2). Catalysed by NAD(P)H dehydrogenase (quinone): wrbA.
  2-Phospho-D-glycerate <=> 3-Phospho-D-glycerate (R01518, EC 5.4.2.11). Catalysed by 2,3-bisphosphoglycerate-dependent phosphoglycerate mutase: gpmA (ACN9M2_01180).
  Ammonia <=> L-Glutamine. L-Glutamine + H2O <=> L-Glutamate + Ammonia (R00256, EC 6.3.5.5). Catalysed by carbamoyl-phosphate synthase large subunit: carB.
  L-Proline <=> (S)-1-Pyrroline-5-carboxylate. L-Proline + Quinone <=> (S)-1-Pyrroline-5-carboxylate + Hydroquinone (R01253, EC 1.5.5.2). Catalysed by RHH-type transcriptional regulator, proline utilization regulon repressor / proline dehydrogenase / delta 1-pyrroline-5-carboxylate dehydrogenase: putA (ACN9M2_16935).
  ADP <=> ATP. ATP + NDP <=> ADP + Nucleoside triphosphate (R00331, EC 2.7.4.6). Catalysed by nucleoside-diphosphate kinase: ndk (ACN9M2_10540).
  S-Adenosyl-L-methionine <=> S-Adenosylmethioninamine. S-Adenosyl-L-methionine + H+ <=> S-Adenosylmethioninamine + CO2 (R00178, EC 4.1.1.50). Catalysed by S-adenosylmethionine decarboxylase: speD (ACN9M2_01975).
  D-Glucose 1-phosphate <=> alpha-D-Glucose 6-phosphate (R00959, EC 5.4.2.2). Catalysed by phosphoglucomutase: pgm (ACN9M2_10310).
  6-Phospho-D-gluconate <=> D-Ribulose 5-phosphate. 6-Phospho-D-gluconate + NADP+ <=> D-Ribulose 5-phosphate + CO2 + NADPH + H+ (R01528, EC 1.1.1.44). Catalysed by 6-phosphogluconate dehydrogenase: gndA (ACN9M2_08915).
  6-Phospho-D-gluconate <=> D-Ribulose 5-phosphate. 6-Phospho-D-gluconate + NAD+ <=> D-Ribulose 5-phosphate + CO2 + NADH + H+ (R10221, EC 1.1.1.343). Catalysed by 6-phosphogluconate dehydrogenase: gndA.
  D-Glucose 1-phosphate <=> D-Glucose 6-phosphate (R08639, EC 5.4.2.2). Catalysed by phosphoglucomutase: pgm.
  Starch <=> D-Glucose 1-phosphate. Starch + Orthophosphate <=> Amylose + D-Glucose 1-phosphate (R02111, EC 2.4.1.1). Catalysed by 4-alpha-glucanotransferase: malQ (ACN9M2_07210).
  Succinate <=> Succinyl-CoA. ATP + Succinate + CoA <=> ADP + Orthophosphate + Succinyl-CoA (R00405, EC 6.2.1.5). Catalysed by succinyl-CoA synthetase alpha subunit: sucD (ACN9M2_15600); succinyl-CoA synthetase beta subunit: sucC (ACN9M2_15605).
  Succinate <=> Fumarate. Quinone + Succinate <=> Hydroquinone + Fumarate (R02164, EC 1.3.5.1). Catalysed by succinate dehydrogenase flavoprotein subunit: sdhA (ACN9M2_11245).
  5'-Phosphoribosyl-N-formylglycinamide <=> 2-(Formamido)-N1-(5'-phosphoribosyl)acetamidine. ATP + 5'-Phosphoribosyl-N-formylglycinamide + L-Glutamine + H2O <=> ADP + Orthophosphate + 2-(Formamido)-N1-(5'-phosphoribosyl)acetamidine + L-Glutamate (R04463, EC 6.3.5.3). Catalysed by phosphoribosylformylglycinamidine synthase: purL (ACN9M2_15220).
  2-(Formamido)-N1-(5'-phosphoribosyl)acetamidine <=> Aminoimidazole ribotide. ATP + 2-(Formamido)-N1-(5'-phosphoribosyl)acetamidine <=> ADP + Orthophosphate + Aminoimidazole ribotide (R04208, EC 6.3.3.1). Catalysed by phosphoribosylformylglycinamidine cyclo-ligase: purM (ACN9M2_04185).
  (S)-3-Methyl-2-oxopentanoic acid + Enzyme N6-(lipoyl)lysine <=> [Dihydrolipoyllysine-residue (2-methylpropanoyl)transferase] S-(2-methylbutanoyl)dihydrolipoyllysine + CO2 (R04225, EC 1.2.4.4). Catalysed by 2-oxoisovalerate dehydrogenase E1 component subunit alpha: pdhA (ACN9M2_03710).
